Cardiolipin Biosynthesis CL(16:1(9Z)/16:1(9Z)/22:5(7Z,10Z,13Z,16Z,19Z)/22:5(4Z,7Z,10Z,13Z,16Z)) (SMP0093060, PW094081)

Organism: Rattus norvegicus
Category: Metabolic

Summary:
Cardiolipin (CL) is an important component of the inner mitochondrial membrane where it constitutes about 20% of the total lipid composition. It is essential for the optimal function of numerous enzymes that are involved in mitochondrial energy metabolism (Wikipedia). Cardiolipin biosynthesis occurs mainly in the mitochondria, but there also exists an alternative synthesis route for CDP-diacylglycerol that takes place in the endoplasmic reticulum. This second route may supplement this pathway. All membrane-localized enzymes are coloured dark green in the image. First, dihydroxyacetone phosphate (or glycerone phosphate) from glycolysis is used by the cytosolic enzyme glycerol-3-phosphate dehydrogenase [NAD(+)] to synthesize sn-glycerol 3-phosphate. Second, the mitochondrial outer membrane enzyme glycerol-3-phosphate acyltransferase esterifies an acyl-group to the sn-1 position of sn-glycerol 3-phosphate to form 1-acyl-sn-glycerol 3-phosphate (lysophosphatidic acid or LPA). Third, the enzyme 1-acyl-sn-glycerol-3-phosphate acyltransferase converts LPA into phosphatidic acid (PA or 1,2-diacyl-sn-glycerol 3-phosphate) by esterifying an acyl-group to the sn-2 position of the glycerol backbone. PA is then transferred to the inner mitochondrial membrane to continue cardiolipin synthesis. Fourth, magnesium-dependent phosphatidate cytidylyltransferase catalyzes the conversion of PA into CDP-diacylglycerol. Fifth, CDP-diacylglycerol--glycerol-3-phosphate 3-phosphatidyltransferase synthesizes phosphatidylglycerophosphate (PGP). Sixth, phosphatidylglycerophosphatase and protein-tyrosine phosphatase dephosphorylates PGP to form phosphatidylglycerol (PG). Last, cardiolipin synthase catalyzes the synthesis of cardiolipin by transferring a phosphatidyl group from a second CDP-diacylglycerol to PG. It requires a divalent metal cation cofactor.

Reactions:
1. NADH + Dihydroxyacetone phosphate + Hydrogen Ion => NAD + Glycerol 3-phosphate; enzyme: Glycerol-3-phosphate dehydrogenase [NAD(+)], cytoplasmic (Gpd1l)
2. Palmitoleyl-CoA + Glycerol 3-phosphate => Coenzyme A + LPA(16:1(9Z)/0:0); enzyme: Glycerol-3-phosphate acyltransferase 2, mitochondrial (Gpat2)
3. LPA(16:1(9Z)/0:0) + Palmitoleyl-CoA => Coenzyme A + PA(16:1(9Z)/16:1(9Z)); enzyme: 1-acylglycerol-3-phosphate O-acyltransferase 1
4. Transport: PA(16:1(9Z)/16:1(9Z)) [Mitochondrial Outer Membrane] => PA(16:1(9Z)/16:1(9Z)) [Mitochondrial Inner Membrane]
5. Cytidine triphosphate + PA(16:1(9Z)/16:1(9Z)) => CDP-DG(16:1(9Z)/16:1(9Z)) + Pyrophosphate; enzyme: Phosphatidate cytidylyltransferase (Cds2); EC 2.7.7.41
6. CDP-DG(16:1(9Z)/16:1(9Z)) + Glycerol 3-phosphate => Cytidine monophosphate + PGP(16:1(9Z)/16:1(9Z)); enzyme: CDP-diacylglycerol--glycerol-3-phosphate 3-phosphatidyltransferase (Pgs1); EC 2.7.8.5
7. PGP(16:1(9Z)/16:1(9Z)) + Water => PG(16:1(9Z)/16:1(9Z)) + Phosphate; enzyme: Phosphatidylglycerophosphatase and protein-tyrosine phosphatase 1 (Ptpmt1)
8. PG(16:1(9Z)/16:1(9Z)) + CDP-DG(22:5(7Z,10Z,13Z,16Z,19Z)/22:5(4Z,7Z,10Z,13Z,16Z)) => Cytidine monophosphate + CL(16:1(9Z)/16:1(9Z)/22:5(7Z,10Z,13Z,16Z,19Z)/22:5(4Z,7Z,10Z,13Z,16Z)); enzyme: Cardiolipin synthase (CMP-forming) (Crls1)

Linked pathways:
Glycolysis via Dihydroxyacetone phosphate

Proteins:
Phosphatidate cytidylyltransferase (Cds2, G3V8W2); Phosphatidylglycerophosphatase and protein-tyrosine phosphatase 1 (Ptpmt1, G3V7B6); CDP-diacylglycerol--glycerol-3-phosphate 3-phosphatidyltransferase (Pgs1, D4A5W8); Cardiolipin synthase (CMP-forming) (Crls1, Q5U2V5); Glycerol-3-phosphate dehydrogenase [NAD(+)] (Gpd1l, D3ZAP9); Glycerol-3-phosphate acyltransferase 2, mitochondrial (Gpat2, D3ZI76); 1-acylglycerol-3-phosphate O-acyltransferase 1

Metabolites:
CDP-DG(16:1(9Z)/16:1(9Z)); CDP-DG(22:5(7Z,10Z,13Z,16Z,19Z)/22:5(4Z,7Z,10Z,13Z,16Z)); CL(16:1(9Z)/16:1(9Z)/22:5(7Z,10Z,13Z,16Z,19Z)/22:5(4Z,7Z,10Z,13Z,16Z)); Coenzyme A; Cytidine monophosphate; Cytidine triphosphate; Dihydroxyacetone phosphate; Glycerol 3-phosphate; Hydrogen Ion; LPA(16:1(9Z)/0:0); NAD; NADH; PA(16:1(9Z)/16:1(9Z)); PG(16:1(9Z)/16:1(9Z)); PGP(16:1(9Z)/16:1(9Z)); Palmitoleyl-CoA; Phosphate; Pyrophosphate; Water